M_xanthus_model_V4 (BondonMickael/M_xanthus-E_coli-Predation): molybdenum cofactor biosynthesis
Organism: an organism or community that the file does not name
6 reactions and 7 genes.
The model file names no subsystems; reactions are grouped by the subsystem or pathway that their identifiers have in BiGG, VMH, KEGG or MetaCyc, so a group may be only a fragment of its pathway.

1. ATP phosphohydrolase (molybdate-importing) [c], EC 3.6.3.29
   ATP [cytosol] + H2O [cytosol] + Molybdate [extracellular space] -> ADP [cytosol] + H+ [cytosol] + Molybdate [cytosol] + Phosphate [cytosol]
   Genes: MXAN_6643 or MXAN_6644

2. adenylyl-molybdopterin:molybdate molybdate transferase (AMP-forming) [c], EC 2.10.1.1
   Adenylated molybdopterin + Molybdate -> Molybdoenzyme molybdenum cofactor + AMP + H2O + H+  (cytosol)
   Genes: MXAN_4212 and MXAN_7413

3. [c], EC 4.6.1.17
   (8S)-3',8-cyclo-7,8-dihydroguanosine 5'-triphosphate + H2O + H+ <-> Precursor Z + PPi  (cytosol)
   Genes: MXAN_1956

4. [c], EC 2.8.1.12
   Precursor Z + 2 Thiocarboxylated-MPT-synthases <-> Molybdopterin + 2 Thi-S + 3 H+  (cytosol)
   Genes: MXAN_2564

5. thiocarboxylated molybdopterin synthase:cyclic pyranopterin monophosphate sulfurtransferase [c], EC 2.8.1.12
   2 MPT-Synthases + Molybdopterin + 3 H+ -> Precursor Z + 2 Thiocarboxylated-MPT-synthases  (cytosol)
   Genes: MXAN_2564

6. adenylyltransferase and sulfurtransferase MOCS3 [c], EC 2.7.7.80
   Carboxyadenylated-MPT-synthases + PPi -> MPT-Synthases + ATP + H+  (cytosol)
   Genes: MXAN_2588